S85_minglc_871_04-11-2021 (andreas-wagner-uzh/community-assembly-2022): One carbon pool by folate
Organism: an organism or community that the file does not name
5 reactions.
The model file names no subsystems; reactions are grouped by the subsystem or pathway that their identifiers have in BiGG, VMH, KEGG or MetaCyc, so a group may be only a fragment of its pathway.

1. Dihydrofolate:NAD+ oxidoreductase
   NAD + dhf ⇌ NADH + H+ + Folate  (cytosol)

2. dihydrofolate reductase
   2 NADPH + 2 H+ + Folate → 2 NADP + Tetrahydrofolate  (cytosol)

3. 5-methyltetrahydrofolate:NADP+ oxidoreductase
   NADPH + H+ + 5-10-Methylenetetrahydrofolate → NADP + 5mthf  (cytosol)

4. 5-Formiminotetrahydrofolate ammonia-lyase (cyclizing)
   H+ + 5-Formiminotetrahydrofolate ⇌ NH3 + methf  (cytosol)

5. 5-Formyltetrahydrofolate:L-glutamate N-formiminotransferase
   L-Glutamate + 5-Formyltetrahydrofolate → Tetrahydrofolate + N-Formyl-L-glutamate  (cytosol)